Isoprenoid Biosynthesis in Aquifex aeolicus VF5
Subsystem of Aquifex aeolicus VF5 SEED model (Fxe/biomodels), a genome-scale metabolic model of Aquifex aeolicus VF5. It holds 7 reactions and 2 genes.

1. Dimethylallyl-diphosphate:isopentenyl-diphosphate, EC 2.5.1.1
   Isopentenyldiphosphate + DMAPP => PPi + Geranyldiphosphate  (cytosol)
   Genes: (peg.528) or (peg.621)

2. Geranyl-diphosphate:isopentenyl-diphosphate geranyltrans-transferase, EC 2.5.1.1
   Isopentenyldiphosphate + Geranyldiphosphate => PPi + Farnesyldiphosphate  (cytosol)
   Genes: (peg.528) or (peg.621)

3. trans,trans-Farnesyl-diphosphate:isopentenyl-diphosphate, EC 2.5.1.29
   Isopentenyldiphosphate + Farnesyldiphosphate => PPi + Geranylgeranyl diphosphate  (cytosol)
   Genes: (peg.528) or (peg.621)

4. GGTT, EC 2.5.1.81
   Isopentenyldiphosphate + Geranylgeranyl diphosphate => PPi + pendp  (cytosol)
   Genes: (peg.528) or (peg.621)

5. PPTT, EC 2.5.1.33
   Isopentenyldiphosphate + pendp => PPi + all-trans-Hexaprenyl diphosphate  (cytosol)
   Genes: (peg.528) or (peg.621)

6. trans-hexaprenyltranstransferase, EC 2.5.1.30
   Isopentenyldiphosphate + all-trans-Hexaprenyl diphosphate => PPi + all-trans-Heptaprenyl diphosphate  (cytosol)
   Genes: (peg.528) or (peg.621)

7. rxn12008, EC 2.5.1.-
   Isopentenyldiphosphate + all-trans-Heptaprenyl diphosphate => PPi + Farnesylfarnesylgeraniol  (cytosol)
   Genes: (peg.528) or (peg.621)

Genes: peg.528, peg.621